Cardiolipin Biosynthesis CL(18:1(9Z)/16:1(9Z)/20:5(5Z,8Z,11Z,14Z,17Z)/16:0) (SMP0214358)

Organism: Homo sapiens
Category: Metabolite Pathway / Metabolic

Description
Cardiolipin (CL) is an important component of the inner mitochondrial membrane where it constitutes about 20% of the total lipid composition. It is essential for the optimal function of numerous enzymes that are involved in mitochondrial energy metabolism (Wikipedia). Cardiolipin biosynthesis occurs mainly in the mitochondria, but there also exists an alternative synthesis route for CDP-diacylglycerol that takes place in the endoplasmic reticulum. This second route may supplement this pathway. All membrane-localized enzymes are coloured dark green in the image. First, dihydroxyacetone phosphate (or glycerone phosphate) from glycolysis is used by the cytosolic enzyme glycerol-3-phosphate dehydrogenase [NAD(+)] to synthesize sn-glycerol 3-phosphate. Second, the mitochondrial outer membrane enzyme glycerol-3-phosphate acyltransferase esterifies an acyl-group to the sn-1 position of sn-glycerol 3-phosphate to form 1-acyl-sn-glycerol 3-phosphate (lysophosphatidic acid or LPA). Third, the enzyme 1-acyl-sn-glycerol-3-phosphate acyltransferase converts LPA into phosphatidic acid (PA or 1,2-diacyl-sn-glycerol 3-phosphate) by esterifying an acyl-group to the sn-2 position of the glycerol backbone. PA is then transferred to the inner mitochondrial membrane to continue cardiolipin synthesis. Fourth, magnesium-dependent phosphatidate cytidylyltransferase catalyzes the conversion of PA into CDP-diacylglycerol. Fifth, CDP-diacylglycerol--glycerol-3-phosphate 3-phosphatidyltransferase synthesizes phosphatidylglycerophosphate (PGP). Sixth, phosphatidylglycerophosphatase and protein-tyrosine phosphatase dephosphorylates PGP to form phosphatidylglycerol (PG). Last, cardiolipin synthase catalyzes the synthesis of cardiolipin by transferring a phosphatidyl group from a second CDP-diacylglycerol to PG. It requires a divalent metal cation cofactor.

Reactions among these elements
1. Dihydroxyacetone phosphate + NADH => Glycerol 3-phosphate + NAD; catalyst: Glycerol-3-phosphate dehydrogenase [NAD(+)], cytoplasmic (GPD1)
2. Oleoyl-CoA + Glycerol 3-phosphate => Coenzyme A + LysoPA(18:1(9Z)/0:0); catalyst: Glycerol-3-phosphate acyltransferase (GPAM), glycerol-3-phosphate acyltransferase
3. LysoPA(18:1(9Z)/0:0) + Palmitoleyl-CoA => PA(18:1(9Z)/16:1(9Z)) + Coenzyme A; catalyst: 1-Acyl-sn-glycerol-3-phosphate acyltransferase epsilon (AGPAT5)
4. Cytidine triphosphate + PA(18:1(9Z)/16:1(9Z)) => Pyrophosphate + CDP-DG(18:1(9Z)/16:1(9Z)); catalyst: Phosphatidate cytidylyltransferase 2 (CDS2)
5. CDP-DG(18:1(9Z)/16:1(9Z)) + Glycerol 3-phosphate => PGP(18:1(9Z)/16:1(9Z)) + Cytidine monophosphate; catalyst: CDP-diacylglycerol--glycerol-3-phosphate 3-phosphatidyltransferase, mitochondrial (PGS1)

Proteins
Glycerol-3-phosphate dehydrogenase [NAD(+)], cytoplasmic (GPD1, P21695); 1-Acyl-sn-glycerol-3-phosphate acyltransferase epsilon (AGPAT5, Q9NUQ2); Phosphatidate cytidylyltransferase 2 (CDS2, O95674); CDP-diacylglycerol--glycerol-3-phosphate 3-phosphatidyltransferase, mitochondrial (PGS1, Q32NB8); Phosphatidylglycerophosphatase and protein-tyrosine phosphatase 1 (PTPMT1, Q8WUK0); Cardiolipin synthase (CRLS1, Q9UJA2); Glycerol-3-phosphate acyltransferase

Genes in the diagram
GPAM

Metabolites
CDP-DG(18:1(9Z)/16:1(9Z)); Coenzyme A; Cytidine monophosphate; Cytidine triphosphate; Dihydroxyacetone phosphate; Glycerol 3-phosphate; Hydrogen Ion; LysoPA(18:1(9Z)/0:0); NAD; NADH; Oleoyl-CoA; PA(18:1(9Z)/16:1(9Z)); Palmitoleyl-CoA; PG(16:0/16:0); PGP(18:1(9Z)/16:1(9Z)); Phosphate; Pyrophosphate; Water

References
PMID 16678169, PMID 21173190, PMID 22409430, PMID 16460752, PMID 24549054, PMID 7772607, PMID 14702039, PMID 17974005